Glyoxylate and dicarboxylate metabolism in an organism or community that the file does not name
Subsystem of coefficient_update (AzizBenA/iABA974_SoF1_GEM), a genome-scale metabolic model of an organism or community that the file does not name. It holds 7 reactions and 12 genes.
The model file names no subsystems; reactions are grouped by the subsystem or pathway that their identifiers have in BiGG, VMH, KEGG or MetaCyc, so a group may be only a fragment of its pathway.

1. 2-dehydro-3-deoxy-phosphogluconate aldolase, EC 4.1.3.16, 4.1.3.42
   4 Hydroxy 2 oxoglutarate ⇌ Glyoxylate + Pyruvate  (cytosol)
   Rhea 18169, 18170; KEGG R00470; MetaNetX MNXR97219

2. Glyoxylate oxidase
   Glyoxylate + H2O + NAD+ → 2 H+ + NADH + Oxalate  (cytosol)
   Genes: AAFOLC_08760
   MetaNetX MNXR100304

3. Glyoxylate dehydrogenase, EC 1.2.3.5
   Glyoxylate + H2O + O2 → Hydrogen peroxide + H+ + Oxalate  (cytosol)
   Genes: AAFOLC_17260
   Rhea 14837, 14838; KEGG R00466; MetaNetX MNXR100305

4. Serine-glyoxilate aminotransferase, EC 2.6.1.45
   Glyoxylate + L-Serine ⇌ Glycine + Hydroxypyruvate  (cytosol)
   Genes: AAFOLC_20155
   Rhea 19125, 19126; KEGG R00588; MetaNetX MNXR104361

5. Glycolate oxidase, EC 1.1.3.15
   Glycolate + O2 → Glyoxylate + Hydrogen peroxide  (cytosol)
   Genes: AAFOLC_20160 or (AAFOLC_04110 and AAFOLC_04115 and AAFOLC_04120)
   Rhea 25311, 25312; KEGG R00475; MetaNetX MNXR100338

6. (3R)-3-Hydroxybutanoyl-CoA hydro-lyase, EC 4.2.1.55
   (R)-3-Hydroxybutyryl-CoA ⇌ Crotonoyl-CoA + H2O  (cytosol)
   Genes: AAFOLC_08330 or AAFOLC_13640 or AAFOLC_14765 or AAFOLC_17620
   MetaNetX MNXR94890

7. Tartronate semialdehyde reductase (NADP)
   2-Hydroxy-3-oxopropanoate + H+ + NADPH → (R)-Glycerate + NADP+  (cytosol)
   Genes: AAFOLC_22470

Genes: AAFOLC_08760, AAFOLC_17260, AAFOLC_20160, AAFOLC_04110, AAFOLC_04115, AAFOLC_04120, AAFOLC_08330, AAFOLC_13640, AAFOLC_14765, AAFOLC_17620, AAFOLC_20155, AAFOLC_22470